Pentose and glucuronate interconversions in Streptococcus thermophilus (strain ATCC BAA-250 / LMG 18311)
Subsystem of Path2Models BMID000000141855, a genome-scale metabolic model of Streptococcus thermophilus (strain ATCC BAA-250 / LMG 18311). It holds 2 reactions and 4 genes.
The model assigns no subsystems; reactions are grouped by the KEGG pathway of their KEGG reaction, so a group may be only a fragment of its pathway. Arrows are two-way because the pipeline did not curate directions.

- D-xylulose 5-phosphate(2-) ⇌ D-ribulose 5-phosphate(2-) in the intracellular. D-Ribulose-5-phosphate 3-epimerase (EC 5.1.3.1), encoded by stu1797 or MetaCyc_GI6K_1740_MONOMER.
- H(+) + diphosphate(3-) + UDP-D-glucose(2-) ⇌ H(+) + UTP (3-) + alpha-D-glucose 1-phosphate(2-) in the intracellular. UTP:alpha-D-glucose-1-phosphate uridylyltransferase (EC 2.7.7.9), encoded by stu1833 or MetaCyc_GI6K_1782_MONOMER.

Genes: stu1797, MetaCyc_GI6K_1740_MONOMER, stu1833, MetaCyc_GI6K_1782_MONOMER